Lipids in Clostridium polynesiense MS1
Subsystem of EMBL GEMs Clostridium polynesiense MS1, a genome-scale metabolic model of Clostridium polynesiense MS1. It holds 5 reactions and 1 gene.
The model file names no subsystems; reactions are grouped by the subsystem or pathway that their identifiers have in BiGG, VMH, KEGG or MetaCyc, so a group may be only a fragment of its pathway.

1. Acetyl CoA C acyltransferase  decanoyl CoA, EC 2.3.1.16
   Acetyl-CoA + Decanoyl CoA <-> 3-Oxododecanoyl-CoA + CoA  (cytosol)

2. Acetyl CoA C acyltransferase  dodecanoyl CoA
   Acetyl-CoA + Dodecanoyl CoA n C120CoA <-> 3-Oxotetradecanoyl-CoA + CoA  (cytosol)

3. Acyl CoA dehydrogenase  2 methylbutnoyl CoA, EC 1.3.99.2
   O2 + 2 2-Methylbutanoyl-CoA -> 2 H2O + 2 Trans-2-Methylbut-2-enoyl-CoA  (cytosol)

4. Acyl CoA dehydrogenase  decanoyl CoA, EC 1.1.1, 1.3.99.3
   NAD+ + Decanoyl CoA <-> Trans-Dec-2-enoyl-CoA + H+ + NADH  (cytosol)
   Genes: WP_040212499.1

5. Acyl CoA dehydrogenase  dodecanoyl CoA
   NAD+ + Dodecanoyl CoA n C120CoA <-> H+ + NADH + Trans Dodec 2 enoyl CoA  (cytosol)
   Genes: WP_040212499.1